# Cardiolipin Biosynthesis CL(18:0/20:1(13Z)/20:1(13Z)/22:1(13Z)) (SMP0081509, PW082525)

Organism: Arabidopsis thaliana
Category: Metabolic

## Reactions
1. NADH + Dihydroxyacetone phosphate + Hydrogen Ion => NAD + Glycerol 3-phosphate; catalysed by Glycerol-3-phosphate dehydrogenase [NAD(+)], chloroplastic (DHAPRD)
2. Stearoyl-CoA + Glycerol 3-phosphate => Coenzyme A + LPA(18:0/0:0); catalysed by glycerol-3-phosphate acyltransferase 1 (GPAT1)
3. Paullinoyl-CoA + LPA(18:0/0:0) => Coenzyme A + PA(18:0/20:1(13Z)); catalysed by 1-acyl-sn-glycerol-3-phosphate acyltransferase 3 (LPAT3)
4. Transport: PA(18:0/20:1(13Z)) [Mitochondrial Outer Membrane] => PA(18:0/20:1(13Z)) [Mitochondrial Inner Membrane]
5. PA(18:0/20:1(13Z)) + Cytidine triphosphate => CDP-DG(18:0/20:1(13Z)) + Pyrophosphate; catalysed by Phosphatidate cytidylyltransferase 1 (CDS1); EC 2.7.7.41
6. CDP-DG(18:0/20:1(13Z)) + Glycerol 3-phosphate => Cytidine monophosphate + PGP(18:0/20:1(13Z)); catalysed by CDP-diacylglycerol--glycerol-3-phosphate 3-phosphatidyltransferase 1, chloroplastic (PGP1); EC 2.7.8.5
7. Water + PGP(18:0/20:1(13Z)) => PG(18:0/20:1(13Z)) + Phosphate; catalysed by Putative dual specificity protein phosphatase DSP8 (AT2G35680)
8. PG(18:0/20:1(13Z)) + CDP-DG(20:1(13Z)/22:1(13Z)) => Cytidine monophosphate + CL(18:0/20:1(13Z)/20:1(13Z)/22:1(13Z)); catalysed by Cardiolipin synthase (CMP-forming), mitochondrial (CLS)

## Linked pathways
Glycolysis via Dihydroxyacetone phosphate

## Proteins
Cardiolipin synthase (CMP-forming), mitochondrial (CLS, Q93YW7); Phosphatidate cytidylyltransferase 1 (CDS1, O04928); 1-acyl-sn-glycerol-3-phosphate acyltransferase 3 (LPAT3, Q9SYC8); Putative dual specificity protein phosphatase DSP8 (AT2G35680, Q9ZQP1); glycerol-3-phosphate acyltransferase 1 (GPAT1, Q9SHJ5); CDP-diacylglycerol--glycerol-3-phosphate 3-phosphatidyltransferase 1, chloroplastic (PGP1, O80952); Glycerol-3-phosphate dehydrogenase [NAD(+)] 1, chloroplastic (DHAPRD, Q9SCX9)

## Metabolites
CDP-DG(18:0/20:1(13Z)); CDP-DG(20:1(13Z)/22:1(13Z)); CL(18:0/20:1(13Z)/20:1(13Z)/22:1(13Z)); Coenzyme A; Cytidine monophosphate; Cytidine triphosphate; Dihydroxyacetone phosphate; Glycerol 3-phosphate; Hydrogen Ion; LPA(18:0/0:0); NAD; NADH; PA(18:0/20:1(13Z)); PG(18:0/20:1(13Z)); PGP(18:0/20:1(13Z)); Paullinoyl-CoA; Phosphate; Pyrophosphate; Stearoyl-CoA; Water

## Summary
Cardiolipin (CL) is an important component of the inner mitochondrial membrane, and it is essential for the optimal function of numerous enzymes that are involved in mitochondrial energy metabolism (Wikipedia). Cardiolipin biosynthesis occurs mainly in the mitochondria. All membrane-localized enzymes are coloured dark green in the image. First, dihydroxyacetone phosphate (or glycerone phosphate) from glycolysis is used by the chloroplastic enzyme glycerol-3-phosphate dehydrogenase [NAD(+)] to synthesize sn-glycerol 3-phosphate. Second, the mitochondrial enzyme glycerol-3-phosphate acyltransferase esterifies an acyl-group to the sn-1 position of sn-glycerol 3-phosphate to form 1-acyl-sn-glycerol 3-phosphate (lysophosphatidic acid or LPA). Third, the enzyme 1-acyl-sn-glycerol-3-phosphate acyltransferase converts LPA into phosphatidic acid (PA or 1,2-diacyl-sn-glycerol 3-phosphate) by esterifying an acyl-group to the sn-2 position of the glycerol backbone. PA is then transferred to the inner mitochondrial membrane to continue cardiolipin synthesis. Fourth, magnesium-dependent phosphatidate cytidylyltransferase catalyzes the conversion of PA into CDP-diacylglycerol. Fifth, CDP-diacylglycerol--glycerol-3-phosphate 3-phosphatidyltransferase synthesizes phosphatidylglycerophosphate (PGP). Sixth, phosphatidylglycerophosphatase and protein-tyrosine phosphatase dephosphorylates PGP to form phosphatidylglycerol (PG). Last, cardiolipin synthase catalyzes the synthesis of cardiolipin by transferring a phosphatidyl group from a second CDP-diacylglycerol to PG. It requires a divalent metal cation cofactor.